One subsystem of 1122125.13 (emmamglass/ProbioticsAndWomensHealth), a genome-scale metabolic model of Inquilinus limosus DSM 16000: 3 reactions and 1 gene.
The model file names no subsystems; reactions are grouped by the subsystem or pathway that their identifiers have in BiGG, VMH, KEGG or MetaCyc, so a group may be only a fragment of its pathway.

1. (-)-Limonene,NADPH:oxygen oxidoreductase (6-hydroxylating), EC 1.14.13.48
   NADPH + O2 + H+ + Limonene -> (-)-trans-Carveol + H2O + NADP  (cytosol)
   Genes: ag:AAC25032

2. Carveol Dehydrogenase, EC 1.1.1.243
   NADP + (-)-trans-Carveol <-> Carvol + NADPH + H+  (cytosol)
   Genes: ag:AAC25032

3. (-)-Limonene,NADPH:oxygen oxidoreductase (7-hydroxylating), EC 1.14.13.49
   NADPH + O2 + H+ + Limonene -> Perillyl alcohol + H2O + NADP  (cytosol)
   Genes: ag:AAC25032

Subsystem: Monoterpenoid biosynthesis